Phenylpropanoid biosynthesis in Klebsiella pneumoniae subsp pneumoniae KPNIH10
Subsystem of AGORA2 Klebsiella pneumoniae subsp pneumoniae KPNIH10, a genome-scale metabolic model of Klebsiella pneumoniae subsp pneumoniae KPNIH10, version 2.01. It holds 4 reactions and 2 genes.
Reactions are grouped by the subsystem they have in other AGORA2 strains.

- Coniferaldehyde + H2O + NADP+ <-> Ferulate + 2 H+ + NADPH in the cytoplasm. Coniferyl aldehyde:NADP oxidoreductase, encoded by KPNIH10_RS16445 or WP_002910404.1.
- Coniferaldehyde + H2O + NAD+ <-> Ferulate + 2 H+ + NADH in the cytoplasm. Coniferyl aldehyde:NAD oxidoreductase, encoded by WP_002910404.1 or KPNIH10_RS16445.
- H2O + NADP+ + Sinapaldehyde <-> 2 H+ + NADPH + Sinapate in the cytoplasm. sinapoyl aldehyde:NADP oxidoreductase, encoded by WP_002910404.1 or KPNIH10_RS16445.
- H2O + NAD+ + Sinapaldehyde <-> 2 H+ + NADH + Sinapate in the cytoplasm. sinapoyl aldehyde:NAD oxidoreductase, encoded by WP_002910404.1 or KPNIH10_RS16445.

Genes: KPNIH10_RS16445, WP_002910404.1